One subsystem of Path2Models BMID000000142690, a genome-scale metabolic model of Bacillus amyloliquefaciens subsp. plantarum AS43.3: 67 reactions and 48 genes.
The model assigns no subsystems; reactions are grouped by the KEGG pathway of their KEGG reaction, so a group may be only a fragment of its pathway. Arrows are two-way because the pipeline did not curate directions.

1. ATP:UMP phosphotransferase, EC 2.7.4.14, 2.7.4.22, 2.7.4.25, 2.7.4.4
   UDP + ADP <-> ATP + UMP(2-)  (intracellular)
   Genes: B938_08485 or B938_10875
   KEGG R00158

2. UMP:diphosphate phospho-alpha-D-ribosyltransferase, EC 2.4.2.9
   uracil + 5-phosphoribosyl diphosphate <-> diphosphate(3-) + UMP(2-)  (intracellular)
   Genes: B938_07940 or B938_17475
   KEGG R00966

3. Orotidine-5'-phosphate:diphosphate phospho-alpha-D-ribosyl-transferase, EC 2.4.2.10
   orotate + 5-phosphoribosyl diphosphate <-> diphosphate(3-) + orotidine 5'-phosphate(3-)  (intracellular)
   Genes: B938_07985
   KEGG R01870

4. orotidine-5'-phosphate carboxy-lyase (UMP-forming), EC 4.1.1.23
   H(+) + orotidine 5'-phosphate(3-) <-> CO(2) + UMP(2-)  (intracellular)
   Genes: B938_07980
   KEGG R00965

5. ATP:uridine 5'-phosphotransferase, EC 2.7.1.48
   H(+) + ADP + UMP(2-) <-> uridine + ATP  (intracellular)
   Genes: B938_12625
   KEGG R00964

6. UTP:uridine 5'-phosphotransferase, EC 2.7.1.48
   2 H(+) + UDP + UMP(2-) <-> UTP (3-) + uridine  (intracellular)
   Genes: B938_12625
   KEGG R00967

7. GTP:uridine 5'-phosphotransferase, EC 2.7.1.48
   H(+) + uridine + GTP <-> H(+) + GDP(2-) + UMP(2-)  (intracellular)
   Genes: B938_12625
   KEGG R00968

8. GTP:cytidine 5'-phosphotransferase, EC 2.7.1.-, 2.7.1.48
   H(+) + cytidine + GTP <-> H(+) + GDP(2-) + CMP  (intracellular)
   Genes: B938_12625
   KEGG R00517

9. ITP:uridine 5'-phosphotransferase, EC 2.7.1.48
   2 H(+) + UMP(2-) + IDP <-> uridine + ITP(3-)  (intracellular)
   Genes: B938_12625
   KEGG R00970

10. ITP:cytidine 5'-phosphotransferase, EC 2.7.1.48
   2 H(+) + CMP + IDP <-> cytidine + ITP(3-)  (intracellular)
   Genes: B938_12625
   KEGG R00962

11. ATP:cytidine 5'-phosphotransferase, EC 2.7.1.-, 2.7.1.48, 2.7.1.76
   H(+) + CMP + ADP <-> ATP + cytidine  (intracellular)
   Genes: B938_12625
   KEGG R00513

12. UTP:cytidine 5'-phosphotransferase, EC 2.7.1.48
   2 H(+) + UDP + CMP <-> UTP (3-) + cytidine  (intracellular)
   Genes: B938_12625
   KEGG R00516

13. dATP:cytidine 5'-phosphotransferase, EC 2.7.1.48
   H(+) + CMP + dADP <-> dATP + cytidine  (intracellular)
   Genes: B938_12625
   KEGG R01548

14. dGTP:cytidine 5'-phosphotransferase, EC 2.7.1.48
   2 H(+) + CMP + dGDP <-> cytidine + dGTP(3-)  (intracellular)
   Genes: B938_12625
   KEGG R02091

15. dTTP:cytidine 5'-phosphotransferase, EC 2.7.1.48
   2 H(+) + dTDP + CMP <-> cytidine + dTTP(3-)  (intracellular)
   Genes: B938_12625
   KEGG R02096

16. dCTP:cytidine 5'-phosphotransferase, EC 2.7.1.48
   2 H(+) + CMP + dCDP <-> cytidine + dCTP(3-)  (intracellular)
   Genes: B938_12625
   KEGG R02371

17. dUTP:cytidine 5'-phosphotransferase, EC 2.7.1.48
   2 H(+) + CMP + dUDP <-> cytidine + dUTP(3-)  (intracellular)
   Genes: B938_12625
   KEGG R02372

18. Cytidine-5'-monophosphate phosphohydrolase, EC 3.1.3.1, 3.1.3.2, 3.1.3.5
   H2O + CMP <-> cytidine + phosphate  (intracellular)
   Genes: B938_04510
   KEGG R00511

19. Cytidine aminohydrolase, EC 3.5.4.5
   H(+) + H2O + cytidine <-> NH4(+) + uridine  (intracellular)
   Genes: B938_12190
   KEGG R01878

20. UTP:ammonia ligase (ADP-forming), EC 6.3.4.2
   2 H(+) + CTP(3-) + ADP + phosphate <-> UTP (3-) + NH4(+) + ATP  (intracellular)
   Genes: B938_17605
   KEGG R00571

21. dCMP aminohydrolase, EC 3.5.4.12, 3.5.4.14
   H(+) + H2O + dCMP(2-) <-> NH4(+) + dUMP  (intracellular)
   Genes: B938_12335
   KEGG R01663

22. dUTP nucleotidohydrolase, EC 3.6.1.19, 3.6.1.23
   H2O + dUTP(3-) <-> H(+) + diphosphate(3-) + dUMP  (intracellular)
   Genes: B938_09110 or B938_13135
   KEGG R02100

23. ATP:dUMP phosphotransferase, EC 2.7.4.14, 2.7.4.22, 2.7.4.25, 2.7.4.4, 2.7.4.9, 2.7.4.-
   dUDP + ADP <-> dUMP + ATP  (intracellular)
   Genes: B938_00150
   KEGG R02098

24. ATP:deoxyuridine 5'-phosphotransferase, EC 2.7.1.21, 2.7.1.76
   H(+) + dUMP + ADP <-> ATP + 2'-deoxyuridine  (intracellular)
   Genes: B938_17555
   KEGG R02099

25. Deoxycytidine aminohydrolase, EC 3.5.4.14, 3.5.4.5
   H(+) + H2O + 2'-deoxycytidine <-> NH4(+) + 2'-deoxyuridine  (intracellular)
   Genes: B938_12190
   KEGG R02485

26. deoxyuridine:orthophosphate 2-deoxy-D-ribosyltransferase, EC 2.4.2.1, 2.4.2.2, 2.4.2.23, 2.4.2.4
   2'-deoxyuridine + phosphate <-> uracil + 2-deoxy-alpha-D-ribose 1-phosphate(2-)  (intracellular)
   Genes: B938_10065 or B938_11165
   KEGG R02484

27. 5,10-Methylenetetrahydrofolate:dUMP C-methyltransferase, EC 2.1.1.45
   (6R)-5,10-methylenetetrahydrofolate + dUMP <-> dTMP + dihydrofolate(2-)  (intracellular)
   Genes: B938_10320
   KEGG R02101

28. ATP:dTMP phosphotransferase, EC 2.7.4.12, 2.7.4.9
   dTDP + ADP <-> dTMP + ATP  (intracellular)
   Genes: B938_00150
   KEGG R02094

29. Thymidylate 5'-phosphohydrolase, EC 3.1.3.35, 3.1.3.5
   H2O + dTMP <-> thymidine + phosphate  (intracellular)
   Genes: B938_04510
   KEGG R01569

30. ATP:thymidine 5'-phosphotransferase, EC 2.7.1.21
   H(+) + dTMP + ADP <-> ATP + thymidine  (intracellular)
   Genes: B938_17555
   KEGG R01567

31. UTP:RNA uridylyltransferase, EC 2.7.7.48, 2.7.7.52, 2.7.7.6
   diphosphate(3-) + A 3'-phosphopolynucleotide <-> UTP (3-) + A 3'-phosphopolynucleotide  (intracellular)
   Genes: B938_00550 or B938_00555 or B938_00730 or B938_08060 or B938_17610
   KEGG R00443

32. polyribonucleotide:phosphate uridylyltransferase, EC 2.7.7.8
   UDP + A 3'-phosphopolynucleotide <-> A 3'-phosphopolynucleotide + phosphate  (intracellular)
   Genes: B938_08575
   KEGG R00438

33. CTP:RNA cytidylyltransferase (DNA-directed), EC 2.7.7.48, 2.7.7.6
   A 3'-phosphopolynucleotide + CTP(3-) <-> diphosphate(3-) + A 3'-phosphopolynucleotide  (intracellular)
   Genes: B938_00550 or B938_00555 or B938_00730 or B938_08060 or B938_17610
   KEGG R00442

34. polyribonucleotide:phosphate cytidylyltransferase, EC 2.7.7.8
   CDP + A 3'-phosphopolynucleotide <-> A 3'-phosphopolynucleotide + phosphate  (intracellular)
   Genes: B938_08575
   KEGG R00440

35. Deoxycytidine triphosphate:DNA deoxynucleotidyltransferase (DNA-directed), EC 2.7.7.7
   diphosphate(3-) + DNA <-> dCTP(3-) + DNA  (intracellular)
   Genes: B938_00010 or B938_00105 or B938_00165 or B938_08520 or B938_12320 or B938_13510 or B938_13600
   KEGG R00377

36. dCTP:uridine 5'-phosphotransferase, EC 2.7.1.48
   2 H(+) + dCDP + UMP(2-) <-> uridine + dCTP(3-)  (intracellular)
   Genes: B938_12625
   KEGG R02327

37. ATP:dCDP phosphotransferase, EC 2.7.4.6
   H(+) + ATP + dCDP <-> dCTP(3-) + ADP  (intracellular)
   Genes: B938_10790
   KEGG R02326

38. dATP:uridine 5'-phosphotransferase, EC 2.7.1.48
   H(+) + dADP + UMP(2-) <-> dATP + uridine  (intracellular)
   Genes: B938_12625
   KEGG R01549

39. dGTP:uridine 5'-phosphotransferase, EC 2.7.1.48
   2 H(+) + dGDP + UMP(2-) <-> uridine + dGTP(3-)  (intracellular)
   Genes: B938_12625
   KEGG R01880

40. dTTP:uridine 5'-phosphotransferase, EC 2.7.1.48
   2 H(+) + dTDP + UMP(2-) <-> uridine + dTTP(3-)  (intracellular)
   Genes: B938_12625
   KEGG R02097

41. deoxythymidine triphosphate:DNA deoxynucleotidyltransferase (DNA-directed), EC 2.7.7.7
   diphosphate(3-) + DNA <-> dTTP(3-) + DNA  (intracellular)
   Genes: B938_00010 or B938_00105 or B938_00165 or B938_08520 or B938_12320 or B938_13510 or B938_13600
   KEGG R00378

42. ATP:dTDP phosphotransferase, EC 2.7.4.6
   H(+) + dTDP + ATP <-> dTTP(3-) + ADP  (intracellular)
   Genes: B938_10790
   KEGG R02093

43. dUTP:uridine 5'-phosphotransferase, EC 2.7.1.48
   2 H(+) + dUDP + UMP(2-) <-> uridine + dUTP(3-)  (intracellular)
   Genes: B938_12625
   KEGG R02332

44. ATP:dUDP phosphotransferase, EC 2.7.4.6
   H(+) + ATP + dUDP <-> dUTP(3-) + ADP  (intracellular)
   Genes: B938_10790
   KEGG R02331

45. Uridine 5'-monophosphate phosphohydrolase, EC 3.1.3.1, 3.1.3.2, 3.1.3.25, 3.1.3.31, 3.1.3.5, 3.1.4.16
   H2O + UMP(2-) <-> uridine + phosphate  (intracellular)
   Genes: B938_04510
   KEGG R00963

46. Uridine triphosphate pyrophosphohydrolase, EC 3.1.3.31, 3.1.4.1, 3.6.1.19, 3.6.1.23, 3.6.1.8, 3.6.1.9
   H(+) + diphosphate(3-) + UMP(2-) <-> UTP (3-) + H2O  (intracellular)
   Genes: B938_13135
   KEGG R00662

47. ATP:UDP phosphotransferase, EC 2.7.4.6
   H(+) + UDP + ATP <-> UTP (3-) + ADP  (intracellular)
   Genes: B938_10790
   KEGG R00156

48. UTP:L-glutamine amido-ligase (ADP-forming), EC 6.3.4.2
   2 H(+) + CTP(3-) + ADP + L-glutamate + phosphate <-> UTP (3-) + H2O + ATP + L-glutamine zwitterion  (intracellular)
   Genes: B938_17605
   KEGG R00573

49. hydrogen-carbonate:L-glutamine amido-ligase (ADP-forming, carbamate-phosphorylating), EC 6.3.5.5
   H2O + 2 ATP + L-glutamine zwitterion + bicarbonate <-> 2 H(+) + carbamoyl phosphate(2-) + 2 ADP + L-glutamate + phosphate  (intracellular)
   Genes: B938_05445 or B938_05450 or B938_07960 or B938_07965
   KEGG R00575

50. carbamoyl-phosphate:L-aspartate carbamoyltransferase, EC 2.1.3.2
   H(+) + N-carbamoyl-L-aspartate(2-) + phosphate <-> carbamoyl phosphate(2-) + L-aspartate(1-)  (intracellular)
   Genes: B938_07950
   KEGG R01397

51. Cytidine:orthophosphate alpha-D-ribosyltransferase, EC 2.4.2.2
   cytidine + phosphate <-> alpha-D-ribose 1-phosphate(2-) + cytosine  (intracellular)
   Genes: B938_18735
   KEGG R02296

52. Cytidine ribohydrolase, EC 3.2.2.1, 3.2.2.3, 3.2.2.8
   H2O + cytidine <-> beta-D-ribose + cytosine  (intracellular)
   Genes: B938_18735
   KEGG R02137

53. (S)-dihydroorotate:fumarate oxidoreductase, EC 1.3.98.1
   orotate + succinate(2-) <-> (S)-dihydroorotate + fumarate(2-)  (intracellular)
   Genes: B938_07975
   KEGG R01867

54. (S)-dihydroorotate amidohydrolase, EC 3.5.2.3
   H2O + (S)-dihydroorotate <-> H(+) + N-carbamoyl-L-aspartate(2-)  (intracellular)
   Genes: B938_07955
   KEGG R01993

55. (S)-dihydroorotate:quinone oxidoreductase, EC 1.3.5.2
   orotate + a quinol <-> a quinone + (S)-dihydroorotate  (intracellular)
   Genes: B938_07975
   KEGG R01868

56. (S)-dihydroorotate:NAD+ oxidoreductase, EC 1.3.1.14, 1.3.3.2, 1.3.99.11
   H(+) + NADH(2-) + orotate <-> (S)-dihydroorotate + NAD(+)  (intracellular)
   Genes: B938_07975
   KEGG R01869

57. ATP:CDP phosphotransferase, EC 2.7.4.3, 2.7.4.6
   H(+) + CDP + ATP <-> CTP(3-) + ADP  (intracellular)
   Genes: B938_10790
   KEGG R00570

58. ATP:CMP phosphotransferase, EC 2.7.4.14, 2.7.4.25, 2.7.4.3
   CDP + ADP <-> ATP + CMP  (intracellular)
   Genes: B938_10875
   KEGG R00512

59. 2',3'-Cyclic UMP 3'-nucleotidohydrolase, EC 3.1.4.16
   H2O + 2',3'-cyclic UMP <-> H(+) + 3'-UMP  (intracellular)
   Genes: B938_03855
   KEGG R03538

60. 2',3'-Cyclic CMP 3'-nucleotidohydrolase, EC 3.1.4.16
   H2O + 2',3'-cyclic CMP <-> H(+) + 3'-CMP  (intracellular)
   Genes: B938_03855
   KEGG R03929

61. 2'-Deoxyuridine 5'-diphosphate:oxidized-thioredoxin 2'-oxidoreductase, EC 1.17.4.1
   thioredoxin + UDP <-> thioredoxin disulfide + H2O + dUDP  (intracellular)
   Genes: B938_08915 or B938_08920
   KEGG R02018

62. NADPH:oxidized-thioredoxin oxidoreductase, EC 1.6.4.5, 1.8.1.9
   H(+) + thioredoxin disulfide + NADPH <-> thioredoxin + NADP(+)  (intracellular)
   Genes: B938_01495 or B938_10905 or B938_14925 or B938_16445
   KEGG R02016

63. 2'-Deoxycytidine diphosphate:oxidized-thioredoxin 2'-oxidoreductase, EC 1.17.4.1
   thioredoxin + CDP <-> thioredoxin disulfide + H2O + dCDP  (intracellular)
   Genes: B938_08915 or B938_08920
   KEGG R02024

64. ATP:dCMP phosphotransferase, EC 2.7.4.14, 2.7.4.25, 2.7.4.-
   dCDP + ADP <-> dCMP(2-) + ATP  (intracellular)
   Genes: B938_10875
   KEGG R01665

65. ATP:deoxycitidine 5'-phosphotransferase, EC 2.7.1.145, 2.7.1.21, 2.7.1.74, 2.7.1.76
   H(+) + dCMP(2-) + ADP <-> ATP + 2'-deoxycytidine  (intracellular)
   Genes: B938_00075
   KEGG R01666

66. 2'-Deoxycytidine 5'-monophosphate phosphohydrolase, EC 3.1.3.-, 3.1.3.5
   H2O + dCMP(2-) <-> 2'-deoxycytidine + phosphate  (intracellular)
   Genes: B938_04510
   KEGG R01664

67. dCDP nucleotidohydrolase, EC 3.6.1.12, 3.6.1.15, 3.6.1.19, 3.6.1.6, 3.6.1.9
   H2O + dCDP <-> H(+) + dCMP(2-) + phosphate  (intracellular)
   Genes: B938_10875
   KEGG R01667

Subsystem: Pyrimidine metabolism